Cardiolipin Biosynthesis CL(14:0/20:1(11Z)/20:1(11Z)/20:1(11Z)) (SMP0096943, PW097966)

Organism: Drosophila melanogaster
Category: Metabolite Pathway / Metabolic

Reactions:
1. NADH + Dihydroxyacetone phosphate + Hydrogen Ion => NAD + Glycerol 3-phosphate; enzyme: Glycerol-3-phosphate dehydrogenase [NAD(+)], cytoplasmic (Gpdh)
2. Tetradecanoyl-CoA + Glycerol 3-phosphate => Coenzyme A + LPA(14:0/0:0); enzyme: BcDNA.GH07066 (mino)
3. Gondoyl-CoA + LPA(14:0/0:0) => Coenzyme A + PA(14:0/20:1(11Z)); enzyme: 1-acyl-sn-glycerol-3-phosphate acyltransferase (Agpat1)
4. Transport: PA(14:0/20:1(11Z)) [Mitochondrial Outer Membrane] => PA(14:0/20:1(11Z)) [Mitochondrial Inner Membrane]
5. Cytidine triphosphate + PA(14:0/20:1(11Z)) => CDP-DG(14:0/20:1(11Z)) + Pyrophosphate; enzyme: Phosphatidate cytidylyltransferase (CdsA-RA); EC 2.7.7.41
6. CDP-DG(14:0/20:1(11Z)) + Glycerol 3-phosphate => Cytidine monophosphate + PGP(14:0/20:1(11Z)); enzyme: CDP-diacylglycerol--glycerol-3-phosphate 3-phosphatidyltransferase (PL D); EC 2.7.8.5
7. Water + PGP(14:0/20:1(11Z)) => Phosphate + PG(14:0/20:1(11Z)); enzyme: Phosphatidylglycerophosphatase and protein-tyrosine phosphatase 1 (PTPMT1)
8. CDP-DG(20:1(11Z)/20:1(11Z)) + PG(14:0/20:1(11Z)) => Cytidine monophosphate + CL(14:0/20:1(11Z)/20:1(11Z)/20:1(11Z)); enzyme: Probable cardiolipin synthase (CMP-forming) (CLS)

Linked pathways:
Glycolysis via Dihydroxyacetone phosphate

Proteins:
Phosphatidate cytidylyltransferase (CdsA-RA, B6IDT4); BcDNA.GH07066 (mino, Q9Y137); 1-acyl-sn-glycerol-3-phosphate acyltransferase (Agpat1, Q9VYJ4); Glycerol-3-phosphate dehydrogenase [NAD(+)], cytoplasmic (Gpdh, Q9VML0); CDP-diacylglycerol--glycerol-3-phosphate 3-phosphatidyltransferase (PL D, Q9VE36); Phosphatidylglycerophosphatase and protein-tyrosine phosphatase 1 (PTPMT1, Q9VCI6); Probable cardiolipin synthase (CMP-forming) (CLS, Q9VBN4)

Metabolites:
CDP-DG(14:0/20:1(11Z)); CDP-DG(20:1(11Z)/20:1(11Z)); CL(14:0/20:1(11Z)/20:1(11Z)/20:1(11Z)); Coenzyme A; Cytidine monophosphate; Cytidine triphosphate; Dihydroxyacetone phosphate; Glycerol 3-phosphate; Gondoyl-CoA; Hydrogen Ion; LPA(14:0/0:0); NAD; NADH; PA(14:0/20:1(11Z)); PG(14:0/20:1(11Z)); PGP(14:0/20:1(11Z)); Phosphate; Pyrophosphate; Tetradecanoyl-CoA; Water

Description:
Cardiolipin (CL) is an important component of the inner mitochondrial membrane where it constitutes about 20% of the total lipid composition. It is essential for the optimal function of numerous enzymes that are involved in mitochondrial energy metabolism (Wikipedia). Cardiolipin biosynthesis occurs mainly in the mitochondria, but there also exists an alternative synthesis route for CDP-diacylglycerol that takes place in the endoplasmic reticulum. This second route may supplement this pathway. All membrane-localized enzymes are coloured dark green in the image. First, dihydroxyacetone phosphate (or glycerone phosphate) from glycolysis is used by the cytosolic enzyme glycerol-3-phosphate dehydrogenase [NAD(+)] to synthesize sn-glycerol 3-phosphate. Second, the mitochondrial outer membrane enzyme glycerol-3-phosphate acyltransferase esterifies an acyl-group to the sn-1 position of sn-glycerol 3-phosphate to form 1-acyl-sn-glycerol 3-phosphate (lysophosphatidic acid or LPA). Third, the enzyme 1-acyl-sn-glycerol-3-phosphate acyltransferase converts LPA into phosphatidic acid (PA or 1,2-diacyl-sn-glycerol 3-phosphate) by esterifying an acyl-group to the sn-2 position of the glycerol backbone. PA is then transferred to the inner mitochondrial membrane to continue cardiolipin synthesis. Fourth, magnesium-dependent phosphatidate cytidylyltransferase catalyzes the conversion of PA into CDP-diacylglycerol. Fifth, CDP-diacylglycerol--glycerol-3-phosphate 3-phosphatidyltransferase synthesizes phosphatidylglycerophosphate (PGP). Sixth, phosphatidylglycerophosphatase and protein-tyrosine phosphatase dephosphorylates PGP to form phosphatidylglycerol (PG). Last, cardiolipin synthase catalyzes the synthesis of cardiolipin by transferring a phosphatidyl group from a second CDP-diacylglycerol to PG. It requires a divalent metal cation cofactor.

References:
PMID 21676256, PMID 22409430, PMID 21985965, PMID 10731132, PMID 12537568, PMID 12537572